beta-alanine biosynthesis II in an organism or community that the file does not name
Subsystem of ecoli_k12-draft (kshitijtandon/fisabio-gapseq-workshop), a genome-scale metabolic model of an organism or community that the file does not name. It holds 14 reactions and 8 genes.

reaction | equation | compartment | EC | gene rule | PMID
Propanoate:CoA ligase (AMP-forming) | ATP + CoA + Propionate => PPi + H+ + AMP + Propionyl-CoA | cytosol | 6.2.1.17 | NP_414869.1 or NP_418493.1 | -
Butanoyl-CoA:oxygen 2-oxidoreductase | Crotonyl-CoA + FADH2 => H+ + FAD + Butyryl-CoA | cytosol | 1.3.8.1 | - | -
ATP:propanoate adenylyltransferase | ATP + Propionate => PPi + Propionyladenylate | cytosol | 6.2.1.17 | NP_414869.1 or NP_418493.1 | -
Propionyladenylate:CoA propionyltransferase | CoA + Propionyladenylate => H+ + AMP + Propionyl-CoA | cytosol | 6.2.1.17 | NP_414869.1 or NP_418493.1 | -
2-Methylpropanoyl-CoA:oxygen 2,3-oxidoreductase | O2 + 2 Isobutyryl-CoA => 2 H2O + 2 Methacrylyl-CoA | cytosol | 1.3.8.1 | - | -
3-Hydroxypropionyl-CoA hydro-lyase | 3-Hydroxypropanoyl-CoA <=> H2O + Acrylyl-CoA | cytosol | 4.2.1.17 | (NP_415911.1 or NP_415912.1) and (NP_416843.1 or NP_418288.1) | -
rxn02260 | H2O + 3-Hydroxypropanoyl-CoA => 2 H+ + CoA + Hydracrylic acid | cytosol | 3.1.2.4 | NP_415911.1 | -
3-hydroxypropanoate:NAD+ oxidoreductase | NAD + Hydracrylic acid <=> H+ + NADH + 3-Oxopropanoate | cytosol | 1.1.1.59 | NP_414845.1 | -
rxn02261 | H2O + 3-Hydroxypropanoyl-CoA => 2 H+ + CoA + Hydracrylic acid | cytosol | 3.1.2.4 | NP_415911.1 | -
(S)-2-methylbutanoyl-CoA:oxygen 2,3-oxidoreductase | O2 + 2 2-Methylbutyryl-CoA => 2 H2O + 2 Tiglyl-CoA | cytosol | 1.3.8.1 | - | -
3-Hydroxy-2-methylpropanoyl-CoA hydrolase | H2O + 3-Hydroxyisobutyryl-CoA => 2 H+ + CoA + 3-Hydroxyisobutyrate | cytosol | 3.1.2.4 | NP_415911.1 | -
Hexanoyl-CoA:(acceptor) 2,3-oxidoreductase | H+ + FAD + Hexanoyl-CoA <=> FADH2 + (2E)-Hexenoyl-CoA | cytosol | 1.3.8.8 | NP_414756.2 | -
(S)-3-Hydroxyisobutyryl-CoA hydrolase | H2O + (S)-3-Hydroxyisobutyryl-CoA => H+ + CoA + 3-Hydroxyisobutyrate | cytosol | 3.1.2.4 | NP_415911.1 | -
3-Hydroxy-2-methylpropanoyl-CoA hydrolase | H2O + 3-Hydroxyisobutyryl-CoA => 2 H+ + CoA + (2R)-3-hydroxy-2-methylpropanoate | cytosol | 3.1.2.4 | NP_415911.1 | -

Genes: NP_414869.1, NP_418493.1, NP_414845.1, NP_415911.1, NP_415912.1, NP_416843.1, NP_418288.1, NP_414756.2